Cardiolipin Biosynthesis CL(14:0/i-18:0/i-19:0/20:0) (SMP0204075)

Organism: Homo sapiens
Category: Metabolite Pathway / Metabolic

Description
Cardiolipin (CL) is an important component of the inner mitochondrial membrane where it constitutes about 20% of the total lipid composition. It is essential for the optimal function of numerous enzymes that are involved in mitochondrial energy metabolism (Wikipedia). Cardiolipin biosynthesis occurs mainly in the mitochondria, but there also exists an alternative synthesis route for CDP-diacylglycerol that takes place in the endoplasmic reticulum. This second route may supplement this pathway. All membrane-localized enzymes are coloured dark green in the image. First, dihydroxyacetone phosphate (or glycerone phosphate) from glycolysis is used by the cytosolic enzyme glycerol-3-phosphate dehydrogenase [NAD(+)] to synthesize sn-glycerol 3-phosphate. Second, the mitochondrial outer membrane enzyme glycerol-3-phosphate acyltransferase esterifies an acyl-group to the sn-1 position of sn-glycerol 3-phosphate to form 1-acyl-sn-glycerol 3-phosphate (lysophosphatidic acid or LPA). Third, the enzyme 1-acyl-sn-glycerol-3-phosphate acyltransferase converts LPA into phosphatidic acid (PA or 1,2-diacyl-sn-glycerol 3-phosphate) by esterifying an acyl-group to the sn-2 position of the glycerol backbone. PA is then transferred to the inner mitochondrial membrane to continue cardiolipin synthesis. Fourth, magnesium-dependent phosphatidate cytidylyltransferase catalyzes the conversion of PA into CDP-diacylglycerol. Fifth, CDP-diacylglycerol--glycerol-3-phosphate 3-phosphatidyltransferase synthesizes phosphatidylglycerophosphate (PGP). Sixth, phosphatidylglycerophosphatase and protein-tyrosine phosphatase dephosphorylates PGP to form phosphatidylglycerol (PG). Last, cardiolipin synthase catalyzes the synthesis of cardiolipin by transferring a phosphatidyl group from a second CDP-diacylglycerol to PG. It requires a divalent metal cation cofactor.

References
PMID 16678169, PMID 21173190, PMID 22409430, PMID 18238778, PMID 16460752, PMID 24549054, PMID 7772607, PMID 14702039, PMID 17974005